A KEGG organism pathway
Organism: Yersinia pestis Harbin35 (Prokaryotes > Bacteria > Enterobacteria > Yersinia)
Genes are placed on KEGG's reference pathway by orthology. The organism may not use every step.

[Reactions]
* Cyclohexane-1-carboxylate => trans-4-Hydroxycyclohexanecarboxylate. Cyclohexane-1-carboxylate + 2 Reduced ferredoxin + Oxygen + 2 H+ <=> trans-4-Hydroxycyclohexanecarboxylate + 2 Oxidized ferredoxin + H2O (R13327, EC 1.14.15.40). Catalysed by ferredoxin, 2Fe-2S: fdx (CH55_1408).
* 2-Hydroxymuconate <=> gamma-Oxalocrotonate (R03966, EC 5.3.2.6). Catalysed by 4-oxalocrotonate tautomerase: dmpI (CH55_2669).
* 3-Oxoadipyl-CoA => Succinyl-CoA + Acetyl-CoA. Succinyl-CoA + Acetyl-CoA <=> CoA + 3-Oxoadipyl-CoA (R00829, EC 2.3.1.16). Catalysed by acetyl-CoA acyltransferase: fadA (CH55_3249), fadI (CH55_6).
* 2-Carboxy-2,5-dihydro-5-oxofuran-2-acetate <=> 2-Oxo-2,3-dihydrofuran-5-acetate. 2-Carboxy-2,5-dihydro-5-oxofuran-2-acetate <=> 2-Oxo-2,3-dihydrofuran-5-acetate + CO2 (R03470, EC 4.1.1.44). Catalysed by 4-carboxymuconolactone decarboxylase: CH55_2553, CH55_736.
* Parapyruvate => Pyruvate. Parapyruvate <=> 2 Pyruvate (R00008, EC 4.1.3.17). Catalysed by 4-hydroxy-4-methyl-2-oxoglutarate aldolase: ligK (CH55_3043).
* 3-Hydroxypimeloyl-CoA => 3-Oxopimeloyl-CoA. 3-Hydroxypimeloyl-CoA + NAD+ <=> 3-Oxopimeloyl-CoA + NADH + H+ (R05305, EC 1.1.1.35). Catalysed by 3-hydroxyacyl-CoA dehydrogenase / enoyl-CoA hydratase / 3-hydroxybutyryl-CoA epimerase: fadJ (CH55_7); 3-hydroxyacyl-CoA dehydrogenase / enoyl-CoA hydratase / 3-hydroxybutyryl-CoA epimerase / enoyl-CoA isomerase: fadB (CH55_3250).
* 3-Oxopimeloyl-CoA => Glutaryl-CoA. 3-Oxopimeloyl-CoA + CoA <=> Glutaryl-CoA + Acetyl-CoA (R05586, EC 2.3.1.16). Catalysed by acetyl-CoA acyltransferase: fadA, fadI.
* Crotonoyl-CoA => (S)-3-Hydroxybutanoyl-CoA. (S)-3-Hydroxybutanoyl-CoA <=> Crotonoyl-CoA + H2O (R03026, EC 4.2.1.17). Catalysed by 3-hydroxyacyl-CoA dehydrogenase / enoyl-CoA hydratase / 3-hydroxybutyryl-CoA epimerase: fadJ; 3-hydroxyacyl-CoA dehydrogenase / enoyl-CoA hydratase / 3-hydroxybutyryl-CoA epimerase / enoyl-CoA isomerase: fadB.
* Acetoacetyl-CoA => Acetyl-CoA. 2 Acetyl-CoA <=> CoA + Acetoacetyl-CoA (R00238, EC 2.3.1.16). Catalysed by acetyl-CoA acyltransferase: fadA, fadI.
* (1E)-4-Oxobut-1-ene-1,2,4-tricarboxylate => 4-Carboxy-4-hydroxy-2-oxoadipate. 4-Carboxy-4-hydroxy-2-oxoadipate <=> (1E)-4-Oxobut-1-ene-1,2,4-tricarboxylate + H2O (R04478, EC 4.2.1.83). Catalysed by 4-oxalomesaconate hydratase: CH55_3044.
* 4-Carboxy-4-hydroxy-2-oxoadipate <=> Oxaloacetate + Pyruvate (R00350, EC 4.1.3.17). Catalysed by 4-hydroxy-4-methyl-2-oxoglutarate aldolase: ligK.

The pathway described above: Benzoate degradation - Yersinia pestis Harbin35
KEGG pathway ypj00362
Class: Metabolism > Xenobiotics biodegradation and metabolism
